1496.6009.PATRIC.KEGGprot.bhi (csbl/cdifficile_diet_interactions): Pentose phosphate pathway
Organism: an organism or community that the file does not name
16 reactions and 32 genes.
The model file names no subsystems; reactions are grouped by the subsystem or pathway that their identifiers have in BiGG, VMH, KEGG or MetaCyc, so a group may be only a fragment of its pathway.
Identifiers like mbj:KQ51_01759 are KEGG genes, often of other species, which seem to stand in for this genome's matching genes.

1. Ribokinase (rxn33469_c), EC 2.7.1.15
   D-Ribose + ATP <-> ADP + H+ + ribose-5-phosphate  (cytosol)
   Genes: mbj:KQ51_01759 or cdf:CD630_02990 or pvl:AOB99_08105

2. 5-phosphoribose pyrophosphorylase (rxn38273_c), EC 2.7.6.1
   ATP + ribose-5-phosphate <-> AMP + H+ + PRPP  (cytosol)
   Genes: cdf:CD630_35140

3. 5-phosphoribose isomerase (rxn38284_c), EC 5.3.1.6
   ribose-5-phosphate <-> D-Ribulose5-phosphate  (cytosol)
   Genes: cdf:CD630_23200 or cdf:CD630_34800 or hor:Hore_17930

4. Erythrose-4-Phosphate Epimerase (rxn28146_c), EC 5.1.3.1
   D-Ribulose5-phosphate <-> D-Xylulose5-phosphate  (cytosol)
   Genes: ciu:G4D55_19145 or cdf:CD630_25750 or cdf:CD630_23190

5. Transketolase (rxn34273_c), EC 2.2.1.1
   D-Xylulose5-phosphate + alpha-D-Ribose 5-phosphate <-> Glyceraldehyde3-phosphate + Sedoheptulose7-phosphate  (cytosol)
   Genes: apv:Apar_0129 or rfa:A3L23_04943 or cdf:CD630_34590 or cdf:CD630_23220 or cdf:CD630_34600 or cdf:CD630_23210

6. D-Fructose 6-phosphate:D-glyceraldehyde-3-phosphate glycolaldehyde transferase (rxn27536_c), EC 2.2.1.1
   D-Xylulose5-phosphate + D-Erythrose4-phosphate <-> 6-O-phosphonato-beta-D-fructofuranose + Glyceraldehyde3-phosphate  (cytosol)
   Genes: apv:Apar_0129 or rfa:A3L23_04943 or cdf:CD630_34590 or cdf:CD630_23220 or cdf:CD630_34600 or cdf:CD630_23210

7. Transaldolase (rxn33318_c), EC 2.2.1.2
   Glyceraldehyde3-phosphate + Sedoheptulose7-phosphate <-> D-fructose-6-phosphate + D-Erythrose4-phosphate  (cytosol)
   Genes: cdf:CD630_23290 or pbq:C3V37_00130 or jeh:EJN90_09355

8. 2-Deoxy-D-Ribose-5-Phosphate Acetaldehyde-Lyase (D-Glyceraldehyde-3-Phosphate-Forming) (rxn00784_c), EC 4.1.2.4
   deoxyribose-5-phosphate <-> Acetaldehyde + Glyceraldehyde3-phosphate  (cytosol)
   Genes: cdf:CD630_15020

9. 2-Dehydro-3-Deoxy-D-Gluconate-6-Phosphate D-Glyceraldehyde-3-Phosphate-Lyase (rxn03884_c), EC 4.1.2.-, 4.1.2.14
   2-Keto-3-deoxy-6-phosphogluconate <-> Pyruvate + Glyceraldehyde3-phosphate  (cytosol)
   Genes: cdf:CD630_36260 or str:Sterm_0677

10. D-Arabino-Hex-3-Ulose-6-Phosphate Isomerase (rxn16622_c), EC 5.3.1.27
   D-arabino-6-Phospho-hex-3-ulose <-> 6-O-phosphonato-beta-D-fructofuranose  (cytosol)
   Genes: ast:Asulf_00165 or mfv:Mfer_1158

11. Phosphogluconate Dehydrogenase (Decarboxylating) (rxn38009_c), EC 1.1.1.351, 1.1.1.44
   6-Phospho-D-gluconate + NADP <-> NADPH + CO2 + D-Ribulose5-phosphate  (cytosol)
   Genes: mkr:MKOR_00050

12. Phosphoglucomutase (rxn34262_c), EC 5.4.2.2, 5.4.2.7
   Ribose 1-phosphate <-> alpha-D-Ribose 5-phosphate  (cytosol)
   Genes: cdf:CD630_15770 or cdf:CD630_27800 or salx:SALLE_v1c03860 or cdc:CD196_1083

13. ATP:(R)-glycerate 2-phosphotransferase (rxn27876_c), EC 2.7.1.-, 2.7.1.165, 2.7.1.31
   ATP + Glycerate <-> 2-Phospho-D-glycerate + ADP + H+  (cytosol)
   Genes: caer:CSV91_07250 or cdc:CD196_2876

14. ATP:2-dehydro-3-deoxy-D-gluconate 6-phosphotransferase (rxn15220_c), EC 2.7.1.45
   ATP + 2-keto-3-deoxygluconate <-> 2-Dehydro-3-deoxy-D-galactonate 6-phosphate + ADP + H+  (cytosol)
   Genes: cdf:CD630_36400

15. 2-Deoxy-D-ribose 1-phosphate 1,5-phosphomutase (rxn01986_c), EC 5.4.2.7
   deoxyribose-1-phosphate <-> deoxyribose-5-phosphate  (cytosol)
   Genes: cdc:CD196_1083

16. Deoxyribokinase (rxn01987_c), EC 2.7.1.15
   deoxyribose-5-phosphate + ADP + H+ <-> Thyminose + ATP  (cytosol)
   Genes: mbj:KQ51_01759 or cdf:CD630_02990 or pvl:AOB99_08105

Genes: apv:Apar_0129, rfa:A3L23_04943, cdf:CD630_34590, cdf:CD630_23220, cdf:CD630_34600, cdf:CD630_23210, mbj:KQ51_01759, cdf:CD630_02990, pvl:AOB99_08105, cdf:CD630_23290, pbq:C3V37_00130, jeh:EJN90_09355, cdf:CD630_15020, cdf:CD630_36260, str:Sterm_0677, ciu:G4D55_19145, cdf:CD630_25750, cdf:CD630_23190, cdf:CD630_35140, ast:Asulf_00165, mfv:Mfer_1158, cdf:CD630_15770, cdf:CD630_27800, salx:SALLE_v1c03860, cdc:CD196_1083, caer:CSV91_07250, cdc:CD196_2876, cdf:CD630_36400, mkr:MKOR_00050, cdf:CD630_23200, cdf:CD630_34800, hor:Hore_17930